# Metabolic pathways - Sphingobacterium sp. ML3W (part 5 of 6)
KEGG pathway sht01100
Organism: Sphingobacterium sp. ML3W (Prokaryotes > Bacteria > Bacteroidota > Sphingobacterium)
Derived from the reference map by orthology, which does not show that the pathway is active here.

Further reactions:
  (4R)-4-Hydroxy-2-oxoglutarate <=> L-erythro-4-Hydroxyglutamate. L-erythro-4-Hydroxyglutamate + 2-Oxoglutarate <=> (4R)-4-Hydroxy-2-oxoglutarate + L-Glutamate (R05052, EC 2.6.1.1). Catalysed by aspartate aminotransferase: KO02_07010, KO02_14355.
  L-erythro-4-Hydroxyglutamate <=> L-1-Pyrroline-3-hydroxy-5-carboxylate. L-1-Pyrroline-3-hydroxy-5-carboxylate + NAD+ + 2 H2O <=> L-erythro-4-Hydroxyglutamate + NADH + H+ (R04444, EC 1.2.1.88). Catalysed by 1-pyrroline-5-carboxylate dehydrogenase: KO02_02635.
  L-erythro-4-Hydroxyglutamate <=> L-1-Pyrroline-3-hydroxy-5-carboxylate. L-1-Pyrroline-3-hydroxy-5-carboxylate + NADP+ + 2 H2O <=> L-erythro-4-Hydroxyglutamate + NADPH + H+ (R04445, EC 1.2.1.88). Catalysed by 1-pyrroline-5-carboxylate dehydrogenase: KO02_02635.
  L-erythro-4-Hydroxyglutamate <=> L-4-Hydroxyglutamate semialdehyde. L-erythro-4-Hydroxyglutamate + NADH + H+ <=> L-4-Hydroxyglutamate semialdehyde + NAD+ + H2O (R05051, EC 1.2.1.88). Catalysed by 1-pyrroline-5-carboxylate dehydrogenase: KO02_02635.
  Hydroxypyruvate <=> 2-Hydroxy-3-oxopropanoate (R01394, EC 5.3.1.22). Catalysed by hydroxypyruvate isomerase: KO02_06270.
  Glycine <=> L-2-Amino-3-oxobutanoic acid. Acetyl-CoA + Glycine <=> CoA + L-2-Amino-3-oxobutanoic acid (R00371, EC 2.3.1.29). Catalysed by glycine C-acetyltransferase: KO02_01290.
  Glycine <=> L-Threonine. L-Threonine <=> Glycine + Acetaldehyde (R00751, EC 4.1.2.48). Catalysed by threonine aldolase: KO02_07120.
  L-Aspartate <=> D-Aspartate (R00491, EC 5.1.1.13). Catalysed by aspartate racemase: KO02_09365.
  Acetate <=> Acetyl adenylate. ATP + Acetate <=> Diphosphate + Acetyl adenylate (R00316, EC 6.2.1.1). Catalysed by acetyl-CoA synthetase: KO02_19945.
  Acetyl adenylate <=> Acetyl-CoA. Acetyl adenylate + CoA <=> AMP + Acetyl-CoA (R00236, EC 6.2.1.1). Catalysed by acetyl-CoA synthetase: KO02_19945.
  Acetaldehyde <=> Acetate. Acetaldehyde + NAD+ + H2O <=> Acetate + NADH + H+ (R00710, EC 1.2.1.3). Catalysed by aldehyde dehydrogenase (NAD+): KO02_13955.
  Acetaldehyde <=> Acetate. Acetaldehyde + NADP+ + H2O <=> Acetate + NADPH + H+ (R00711, EC 1.2.1.-). Catalysed by aldehyde dehydrogenase: KO02_19370.
  alpha-D-Ribose 1,2-cyclic phosphate 5-phosphate <=> D-Ribose 1,5-bisphosphate. alpha-D-Ribose 1,2-cyclic phosphate 5-phosphate + H2O <=> D-Ribose 1,5-bisphosphate (R10205, EC 3.1.4.55). Catalysed by phosphoribosyl 1,2-cyclic phosphate phosphodiesterase: KO02_06935.
  Acetyl phosphate <=> Acetate. Acetyl phosphate + H2O <=> Acetate + Orthophosphate (R00317, EC 3.6.1.7). Catalysed by acylphosphatase: KO02_02135.
  Pyruvate <=> Acetyl-CoA. Pyruvate + CoA + NAD+ <=> Acetyl-CoA + CO2 + NADH + H+ (R00209, EC 1.2.1.104). Catalysed by pyruvate dehydrogenase E1 component subunit alpha: KO02_02290; pyruvate dehydrogenase E1 component subunit beta: KO02_00765; dihydrolipoyl dehydrogenase: KO02_03670, KO02_03685; pyruvate dehydrogenase E2 component (dihydrolipoyllysine-residue acetyltransferase): KO02_02295.
  Pyruvate <=> (R)-Lactate. (R)-Lactate + NAD+ <=> Pyruvate + NADH + H+ (R00704, EC 1.1.1.28). Catalysed by D-lactate dehydrogenase: KO02_10560.
  Pyruvate <=> L-Cysteine. L-Cysteine + H2O <=> Hydrogen sulfide + Pyruvate + Ammonia (R00782, EC 4.4.1.1). Catalysed by cystathionine gamma-lyase: KO02_07550.
  L-Cystine <=> Thiocysteine. L-Cystine + H2O <=> Pyruvate + Ammonia + Thiocysteine (R02408, EC 4.4.1.1). Catalysed by cystathionine gamma-lyase: KO02_07550.
  L-Cysteate <=> 3-Sulfopyruvate. L-Cysteate + 2-Oxoglutarate <=> 3-Sulfopyruvate + L-Glutamate (R02433, EC 2.6.1.1). Catalysed by aspartate aminotransferase: KO02_07010, KO02_14355.
  D-Alanine <=> D-Alanyl-D-alanine. ATP + 2 D-Alanine <=> ADP + Orthophosphate + D-Alanyl-D-alanine (R01150, EC 6.3.2.4). Catalysed by D-alanine-D-alanine ligase: KO02_04670.
  Pyruvate <=> Mercaptopyruvate. Mercaptopyruvate + Thioredoxin <=> Hydrogen sulfide + Pyruvate + Thioredoxin disulfide (R03105, EC 2.8.1.2). Catalysed by thiosulfate/3-mercaptopyruvate sulfurtransferase: KO02_04640.
  Pyruvate <=> Acetate. Pyruvate + Ubiquinone + H2O <=> Acetate + Ubiquinol + CO2 (R03145, EC 1.2.5.1). Catalysed by pyruvate dehydrogenase (quinone): KO02_07775.
  3-Sulfinylpyruvate <=> 3-Sulfino-L-alanine. 3-Sulfino-L-alanine + 2-Oxoglutarate <=> 3-Sulfinylpyruvate + L-Glutamate (R02619, EC 2.6.1.1). Catalysed by aspartate aminotransferase: KO02_07010, KO02_14355.
  L-Cysteine + [Enzyme]-cysteine <=> [Enzyme]-S-sulfanylcysteine. [Enzyme]-cysteine + L-Cysteine <=> [Enzyme]-S-sulfanylcysteine + L-Alanine (R07460, EC 2.8.1.7). Catalysed by cysteine desulfurase: KO02_04750, KO02_14085.
  Mercaptopyruvate <=> L-Cysteine. L-Cysteine + 2-Oxoglutarate <=> Mercaptopyruvate + Glutamate (R00896, EC 2.6.1.1). Catalysed by aspartate aminotransferase: KO02_07010, KO02_14355.
  Phosphoenolpyruvate <=> Pyruvate. Nucleoside triphosphate + Pyruvate <=> NDP + Phosphoenolpyruvate (R02320, EC 2.7.1.40). Catalysed by pyruvate kinase: KO02_02260.
  Oxaloacetate <=> L-Aspartate. L-Aspartate + H2O + Oxygen <=> Oxaloacetate + Ammonia + Hydrogen peroxide (R00357, EC 1.4.3.16). Catalysed by L-aspartate oxidase: KO02_00855.
  Glyoxylate <=> Glycolate. Glycolate + NAD+ <=> Glyoxylate + NADH + H+ (R00717, EC 1.1.1.26). Catalysed by glyoxylate reductase: KO02_14065.
  2-Oxoglutarate <=> Succinyl-CoA. 2-Oxoglutarate + CoA + NAD+ <=> Succinyl-CoA + CO2 + NADH + H+ (R08549, EC 1.2.1.105). Catalysed by 2-oxoglutarate dehydrogenase E1 component: KO02_05935; dihydrolipoyl dehydrogenase: KO02_03670, KO02_03685; 2-oxoglutarate dehydrogenase E2 component (dihydrolipoamide succinyltransferase): KO02_04410, KO02_05930.
  2-Methylprop-2-enoyl-CoA <=> (S)-3-Hydroxyisobutyryl-CoA. 2-Methylprop-2-enoyl-CoA + H2O <=> (S)-3-Hydroxyisobutyryl-CoA (R04224, EC 4.2.1.17). Catalysed by 3-hydroxyacyl-CoA dehydrogenase / enoyl-CoA hydratase / 3-hydroxybutyryl-CoA epimerase: KO02_06535.
  (S)-3-Hydroxyisobutyrate <=> (S)-Methylmalonate semialdehyde. (S)-3-Hydroxyisobutyrate + NAD+ <=> (S)-Methylmalonate semialdehyde + NADH + H+ (R05066, EC 1.1.1.31). Catalysed by 3-hydroxyisobutyrate dehydrogenase: KO02_18870.
  (S)-Methylmalonate semialdehyde <=> Methylmalonate. (S)-Methylmalonate semialdehyde + NAD+ + H2O <=> Methylmalonate + NADH + H+ (R03869, EC 1.2.1.3). Catalysed by aldehyde dehydrogenase (NAD+): KO02_13955.
  Phenylpyruvate <=> 2-Hydroxyphenylacetate. Phenylpyruvate + Oxygen <=> 2-Hydroxyphenylacetate + CO2 (R01372, EC 1.13.11.27). Catalysed by 4-hydroxyphenylpyruvate dioxygenase: KO02_16850.
  L-Phenylalanine <=> L-Tyrosine. Tetrahydrobiopterin + L-Phenylalanine + Oxygen <=> Dihydrobiopterin + L-Tyrosine + H2O (R01795, EC 1.14.16.1). Catalysed by phenylalanine-4-hydroxylase: KO02_16885.
  Mandelonitrile <=> Prunasin. Prunasin + H2O <=> Mandelonitrile + D-Glucose (R02558, EC 3.2.1.21). Catalysed by beta-glucosidase: KO02_03310, KO02_09520; beta-glucosidase: KO02_16030.
  Prunasin <=> Amygdalin. Prunasin + D-Glucose <=> Amygdalin + H2O (R02985, EC 3.2.1.21). Catalysed by beta-glucosidase: KO02_03310, KO02_09520; beta-glucosidase: KO02_16030.
  Isoquercitrin <=> Rutin. Rutin + H2O <=> Isoquercitrin + beta-L-Rhamnose (R13063, EC 3.2.1.40). Catalysed by alpha-L-rhamnosidase: KO02_09515, KO02_17070.
  Quercetin <=> Isoquercitrin. Isoquercitrin + H2O <=> Quercetin + beta-D-Glucose (R13065, EC 3.2.1.21). Catalysed by beta-glucosidase: KO02_03310, KO02_09520; beta-glucosidase: KO02_16030.
  Itaconate <=> Itaconyl-CoA. ATP + Itaconate + CoA <=> ADP + Orthophosphate + Itaconyl-CoA (R02404, EC 6.2.1.5). Catalysed by succinyl-CoA synthetase alpha subunit: KO02_04310; succinyl-CoA synthetase beta subunit: sucC.
  Glycerone phosphate <=> Methylglyoxal. Glycerone phosphate <=> Methylglyoxal + Orthophosphate (R01016, EC 4.2.3.3). Catalysed by methylglyoxal synthase: KO02_08770.
  D-Ribulose 5-phosphate <=> D-Ribulose. ATP + D-Ribulose <=> ADP + D-Ribulose 5-phosphate (R01526, EC 2.7.1.16). Catalysed by L-ribulokinase: KO02_20265.
  GTP <=> Guanosine 3'-diphosphate 5'-triphosphate. ATP + GTP <=> AMP + Guanosine 3'-diphosphate 5'-triphosphate (R00429, EC 2.7.6.5). Catalysed by GTP diphosphokinase / guanosine-3',5'-bis(diphosphate) 3'-diphosphatase: KO02_12030.
  Guanosine 3'-diphosphate 5'-triphosphate <=> Guanosine 3',5'-bis(diphosphate). Guanosine 3'-diphosphate 5'-triphosphate + H2O <=> Guanosine 3',5'-bis(diphosphate) + Orthophosphate (R03409, EC 3.6.1.11, 3.6.1.40). Catalysed by exopolyphosphatase / guanosine-5'-triphosphate,3'-diphosphate pyrophosphatase: KO02_05670.
  Guanosine 3',5'-bis(diphosphate) <=> GDP. Guanosine 3',5'-bis(diphosphate) + H2O <=> GDP + Diphosphate (R00336, EC 3.1.7.2). Catalysed by GTP diphosphokinase / guanosine-3',5'-bis(diphosphate) 3'-diphosphatase: KO02_12030.
  GDP <=> GTP. GTP + Pyruvate <=> GDP + Phosphoenolpyruvate (R00430, EC 2.7.1.40). Catalysed by pyruvate kinase: KO02_02260.
  Guanine <=> GMP. GMP + Diphosphate <=> Guanine + 5-Phospho-alpha-D-ribose 1-diphosphate (R01229, EC 2.4.2.8). Catalysed by hypoxanthine phosphoribosyltransferase: KO02_20795.
  Xanthine <=> Xanthosine 5'-phosphate. Xanthosine 5'-phosphate + Diphosphate <=> Xanthine + 5-Phospho-alpha-D-ribose 1-diphosphate (R02142, EC 2.4.2.8). Catalysed by hypoxanthine phosphoribosyltransferase: KO02_20795.
  Xanthosine 5'-phosphate <=> Xanthosine. Xanthosine 5'-phosphate + H2O <=> Xanthosine + Orthophosphate (R02719, EC 3.1.3.5). Catalysed by 5'-nucleotidase: KO02_14645; 5'/3'-nucleotidase: KO02_00975, KO02_10790.
  Xanthosine <=> Xanthine. Xanthosine + Orthophosphate <=> Xanthine + alpha-D-Ribose 1-phosphate (R02297, EC 2.4.2.1). Catalysed by purine-nucleoside phosphorylase: KO02_20950.
  dGTP <=> dGMP. dGTP + H2O <=> dGMP + Diphosphate (R01855, EC 3.6.1.-). Catalysed by XTP/dITP diphosphohydrolase: KO02_03585.
  dGTP <=> Deoxyguanosine. dGTP + H2O <=> Deoxyguanosine + Triphosphate (R01856, EC 3.1.5.1). Catalysed by dGTPase: KO02_02825.
  Deoxyguanosine <=> dGMP. dGMP + H2O <=> Deoxyguanosine + Orthophosphate (R01968, EC 3.1.3.5). Catalysed by 5'-nucleotidase: KO02_14645; 5'/3'-nucleotidase: KO02_00975, KO02_10790.
  Deoxyguanosine <=> Guanine. Deoxyguanosine + Orthophosphate <=> Guanine + 2-Deoxy-D-ribose 1-phosphate (R01969, EC 2.4.2.1). Catalysed by purine-nucleoside phosphorylase: KO02_20950.
  Dihydrofolate <=> Folate. Dihydrofolate + NAD+ <=> Folate + NADH + H+ (R02235, EC 1.5.1.3). Catalysed by dihydrofolate reductase: KO02_04680.
  Folate <=> Tetrahydrofolate. Tetrahydrofolate + 2 NAD+ <=> Folate + 2 NADH + 2 H+ (R00937, EC 1.5.1.3). Catalysed by dihydrofolate reductase: KO02_04680.
  Folinic acid <=> 5,10-Methenyltetrahydrofolate. ATP + Folinic acid + H+ <=> ADP + Orthophosphate + 5,10-Methenyltetrahydrofolate (R02301, EC 6.3.3.2). Catalysed by 5-formyltetrahydrofolate cyclo-ligase: KO02_01805.
  Tetrahydrofolate <=> 10-Formyltetrahydrofolate. L-Methionyl-tRNA + 10-Formyltetrahydrofolate <=> Tetrahydrofolate + N-Formylmethionyl-tRNA (R03940, EC 2.1.2.9). Catalysed by methionyl-tRNA formyltransferase: KO02_08090.
  Tetrahydrofolate <=> 5,10-Methenyltetrahydrofolate. 5'-Phosphoribosylglycinamide + 5,10-Methenyltetrahydrofolate + H2O <=> 5'-Phosphoribosyl-N-formylglycinamide + Tetrahydrofolate (R04326, EC 2.1.2.2). Catalysed by phosphoribosylglycinamide formyltransferase 1: KO02_14665.
  Folate <=> Tetrahydrofolate. Tetrahydrofolate + 2 NADP+ <=> Folate + 2 NADPH + 2 H+ (R00940, EC 1.5.1.3). Catalysed by dihydrofolate reductase: KO02_04680.
  Dihydrofolate <=> Folate. Dihydrofolate + NADP+ <=> Folate + NADPH + H+ (R02236, EC 1.5.1.3). Catalysed by dihydrofolate reductase: KO02_04680.
  L-Methionine <=> Methanethiol. O-Acetyl-L-homoserine + Methanethiol <=> L-Methionine + Acetate (R00651, EC 2.5.1.49). Catalysed by O-acetylhomoserine (thiol)-lyase: KO02_12830.
  Thiosulfate <=> Sulfite. Thiosulfate + Cyanide ion <=> Sulfite + Thiocyanate (R01931, EC 2.8.1.1). Catalysed by thiosulfate/3-mercaptopyruvate sulfurtransferase: KO02_04640.
  AMP <=> Adenine. AMP + H2O <=> Adenine + D-Ribose 5-phosphate (R00182, EC 3.2.2.4). Catalysed by AMP nucleosidase: KO02_07280.
  Adenosine <=> Adenine. Adenosine + Orthophosphate <=> Adenine + alpha-D-Ribose 1-phosphate (R01561, EC 2.4.2.1). Catalysed by purine-nucleoside phosphorylase: KO02_20950.
  AMP <=> Adenine. AMP + Diphosphate <=> Adenine + 5-Phospho-alpha-D-ribose 1-diphosphate (R00190, EC 2.4.2.7). Catalysed by adenine phosphoribosyltransferase: KO02_07435.
  3',5'-Cyclic AMP <=> AMP. 3',5'-Cyclic AMP + H2O <=> AMP (R00191, EC 3.1.4.53). Catalysed by 3',5'-cyclic-AMP phosphodiesterase: KO02_17760.
  dATP <=> dADP. dATP + Pyruvate <=> dADP + Phosphoenolpyruvate (R01138, EC 2.7.1.40). Catalysed by pyruvate kinase: KO02_02260.
  dADP <=> dAMP. ATP + dAMP <=> ADP + dADP (R01547, EC 2.7.4.3). Catalysed by adenylate kinase: KO02_07635.
  dAMP <=> Deoxyadenosine. dAMP + H2O <=> Deoxyadenosine + Orthophosphate (R02088, EC 3.1.3.5). Catalysed by 5'-nucleotidase: KO02_14645; 5'/3'-nucleotidase: KO02_00975, KO02_10790.
  Deoxyadenosine <=> Adenine. Deoxyadenosine + Orthophosphate <=> Adenine + 2-Deoxy-D-ribose 1-phosphate (R02557, EC 2.4.2.1). Catalysed by purine-nucleoside phosphorylase: KO02_20950.
  dAMP <=> Deoxyadenosine. ATP + Deoxyadenosine <=> ADP + dAMP (R02089, EC 2.7.1.76). Catalysed by deoxyadenosine/deoxycytidine kinase: KO02_08855.
  L-Methionine <=> Methanethiol. L-Methionine + H2O <=> Methanethiol + Ammonia + 2-Oxobutanoate (R00654, EC 4.4.1.11). Catalysed by methionine-gamma-lyase: KO02_16795.
  L-Methionine <=> L-Methionine S-oxide. L-Methionine + Thioredoxin disulfide + H2O <=> L-Methionine S-oxide + Thioredoxin (R02025, EC 1.8.4.14). Catalysed by L-methionine (R)-S-oxide reductase: KO02_03230.
  1-(5'-Phosphoribosyl)-5-amino-4-imidazolecarboxamide <=> 5-Amino-4-imidazolecarboxyamide. 1-(5'-Phosphoribosyl)-5-amino-4-imidazolecarboxamide + Diphosphate <=> 5-Amino-4-imidazolecarboxyamide + 5-Phospho-alpha-D-ribose 1-diphosphate (R04378, EC 2.4.2.7). Catalysed by adenine phosphoribosyltransferase: KO02_07435.
  Hypoxanthine <=> Deoxyinosine. Deoxyinosine + Orthophosphate <=> Hypoxanthine + 2-Deoxy-D-ribose 1-phosphate (R02748, EC 2.4.2.1). Catalysed by purine-nucleoside phosphorylase: KO02_20950.
  IMP <=> Hypoxanthine. IMP + Diphosphate <=> Hypoxanthine + 5-Phospho-alpha-D-ribose 1-diphosphate (R01132, EC 2.4.2.8). Catalysed by hypoxanthine phosphoribosyltransferase: KO02_20795.
  Dimethylallyl diphosphate <=> tRNA containing 6-isopentenyladenosine. Dimethylallyl diphosphate + tRNA adenine <=> Diphosphate + tRNA containing 6-isopentenyladenosine (R01122, EC 2.5.1.75). Catalysed by tRNA dimethylallyltransferase: KO02_19895.
  3-Methyl-2-oxobutanoic acid <=> L-Valine. L-Valine + H2O + NAD+ <=> 3-Methyl-2-oxobutanoic acid + Ammonia + NADH + H+ (R01434, EC 1.4.1.9). Catalysed by leucine dehydrogenase: KO02_14580.
  (S)-3-Methyl-2-oxopentanoic acid <=> L-Isoleucine. L-Isoleucine + NAD+ + H2O <=> (S)-3-Methyl-2-oxopentanoic acid + Ammonia + NADH + H+ (R02196, EC 1.4.1.9). Catalysed by leucine dehydrogenase: KO02_14580.
  alpha-D-Glucose <=> D-Fructose (R00878, EC 5.3.1.5). Catalysed by xylose isomerase: KO02_16905.
  D-Fructose <=> D-Fructose 6-phosphate. ATP + D-Fructose <=> ADP + D-Fructose 6-phosphate (R00760, EC 2.7.1.4). Catalysed by fructokinase: KO02_06665.
  D-Fructose 1-phosphate <=> Glycerone phosphate. D-Fructose 1-phosphate <=> Glycerone phosphate + D-Glyceraldehyde (R02568, EC 4.1.2.13). Catalysed by fructose-bisphosphate aldolase, class II: KO02_07725; fructose-bisphosphate aldolase, class I: KO02_09205.
  alpha-D-Glucose <=> beta-D-Glucose (R01602, EC 5.1.3.3). Catalysed by aldose 1-epimerase: KO02_02820, KO02_20245.
  beta-D-Glucose <=> beta-D-Glucose 6-phosphate. ATP + beta-D-Glucose <=> ADP + beta-D-Glucose 6-phosphate (R01600, EC 2.7.1.2). Catalysed by glucokinase: KO02_11180.
  CTP <=> CMP. CTP + H2O <=> CMP + Diphosphate (R00515, EC 3.6.1.-). Catalysed by nucleoside triphosphate pyrophosphatase: KO02_03715.
  CMP <=> Cytidine. CMP + H2O <=> Cytidine + Orthophosphate (R00511, EC 3.1.3.5). Catalysed by 5'-nucleotidase: KO02_14645; 5'/3'-nucleotidase: KO02_00975, KO02_10790.
  CMP <=> Cytidine. ATP + Cytidine <=> ADP + CMP (R00513, EC 2.7.1.48). Catalysed by uridine kinase: KO02_07510.
  CMP <=> Cytidine. UTP + Cytidine <=> UDP + CMP (R00516). Catalysed by uridine kinase: KO02_07510.
  CMP <=> Cytidine. GTP + Cytidine <=> GDP + CMP (R00517, EC 2.7.1.48). Catalysed by uridine kinase: KO02_07510.
  CMP <=> Cytidine. dATP + Cytidine <=> dADP + CMP (R01548). Catalysed by uridine kinase: KO02_07510.
  CMP <=> Cytidine. dGTP + Cytidine <=> dGDP + CMP (R02091). Catalysed by uridine kinase: KO02_07510.
  CMP <=> Cytidine. dCTP + Cytidine <=> dCDP + CMP (R02371). Catalysed by uridine kinase: KO02_07510.
  CMP <=> Cytidine. dUTP + Cytidine <=> dUDP + CMP (R02372). Catalysed by uridine kinase: KO02_07510.
  CDP <=> CMP. ATP + CMP <=> ADP + CDP (R00512, EC 2.7.4.25). Catalysed by CMP/dCMP kinase: KO02_14365.
  dCTP <=> dUTP. dCTP + H2O <=> dUTP + Ammonia (R02325, EC 3.5.4.13). Catalysed by dCTP deaminase: KO02_22440, KO02_22995.
  L-Serine <=> Dehydroalanine. L-Serine <=> Dehydroalanine + H2O (R00590, EC 4.3.1.17). Catalysed by L-serine dehydratase: KO02_21105.
  L-Serine <=> L-Cysteine. L-Serine + Hydrogen sulfide <=> L-Cysteine + H2O (R00891, EC 4.2.1.22). Catalysed by cystathionine beta-synthase: KO02_07275.
  L-Serine <=> 5,10-Methylenetetrahydromethanopterin. L-Serine + 5,6,7,8-Tetrahydromethanopterin <=> 5,10-Methylenetetrahydromethanopterin + Glycine + H2O (R09099, EC 2.1.2.1). Catalysed by glycine hydroxymethyltransferase: glyA.
  N-Acetyl-D-glucosamine <=> N-Acetyl-D-mannosamine (R01207, EC 5.1.3.8). Catalysed by N-acylglucosamine 2-epimerase: KO02_01175.
  Chitobiose <=> N-Acetyl-D-glucosamine. Chitobiose + H2O <=> 2 N-Acetyl-D-glucosamine (R00022, EC 3.2.1.52). Catalysed by beta-N-acetylhexosaminidase: KO02_22810; hexosaminidase: KO02_02915, KO02_03255.
  Uroporphyrinogen I <=> Coproporphyrinogen I. Uroporphyrinogen I <=> Coproporphyrinogen I + 4 CO2 (R04972, EC 4.1.1.37). Catalysed by uroporphyrinogen decarboxylase: KO02_18955.
  Protoporphyrin <=> Magnesium protoporphyrin. ATP + Protoporphyrin + Magnesium cation + H2O <=> ADP + Orthophosphate + Magnesium protoporphyrin + 2 H+ (R03877, EC 6.6.1.1). Catalysed by magnesium chelatase subunit I: KO02_13665.
  Heme <=> Heme O. Heme + H2O + trans,trans-Farnesyl diphosphate <=> Heme O + Diphosphate (R07411, EC 2.5.1.141). Catalysed by heme o synthase: KO02_03420.
  Heme O <=> Heme A. Heme O + H2O + 2 Acceptor <=> Heme A + 2 Reduced acceptor (R07412, EC 1.17.99.9). Catalysed by heme a synthase: KO02_03415.
  Hydroxyproline <=> L-1-Pyrroline-3-hydroxy-5-carboxylate. Hydroxyproline + NAD+ <=> L-1-Pyrroline-3-hydroxy-5-carboxylate + NADH + H+ (R03291, EC 1.5.1.2). Catalysed by pyrroline-5-carboxylate reductase: KO02_02490.
  Hydroxyproline <=> L-1-Pyrroline-3-hydroxy-5-carboxylate. Hydroxyproline + NADP+ <=> L-1-Pyrroline-3-hydroxy-5-carboxylate + NADPH + H+ (R03293, EC 1.5.1.2). Catalysed by pyrroline-5-carboxylate reductase: KO02_02490.
  alpha-D-Ribose 1-phosphate <=> D-Ribose 5-phosphate (R01057, EC 5.4.2.2). Catalysed by phosphoglucomutase: KO02_01130.
  UMP <=> UTP. UTP + H2O <=> UMP + Diphosphate (R00662, EC 3.6.1.-). Catalysed by nucleoside triphosphate pyrophosphatase: KO02_03715.
  UMP <=> Uridine. UMP + H2O <=> Uridine + Orthophosphate (R00963, EC 3.1.3.5). Catalysed by 5'-nucleotidase: KO02_14645; 5'/3'-nucleotidase: KO02_00975, KO02_10790.
  UMP <=> Uracil. UMP + Diphosphate <=> Uracil + 5-Phospho-alpha-D-ribose 1-diphosphate (R00966, EC 2.4.2.9). Catalysed by uracil phosphoribosyltransferase: KO02_02980; pyrimidine operon attenuation protein / uracil phosphoribosyltransferase: KO02_18805, KO02_19480.
  UMP <=> Uridine. UTP + Uridine <=> UDP + UMP (R00967). Catalysed by uridine kinase: KO02_07510.
  UMP <=> Uridine. GTP + Uridine <=> GDP + UMP (R00968, EC 2.7.1.48). Catalysed by uridine kinase: KO02_07510.
  UMP <=> Uridine. ITP + Uridine <=> IDP + UMP (R00970). Catalysed by uridine kinase: KO02_07510.
  UMP <=> Uridine. dGTP + Uridine <=> dGDP + UMP (R01880). Catalysed by uridine kinase: KO02_07510.
  UMP <=> Uridine. dTTP + Uridine <=> dTDP + UMP (R02097). Catalysed by uridine kinase: KO02_07510.
  UMP <=> Uridine. dCTP + Uridine <=> dCDP + UMP (R02327). Catalysed by uridine kinase: KO02_07510.
  UMP <=> Uridine. dUTP + Uridine <=> dUDP + UMP (R02332). Catalysed by uridine kinase: KO02_07510.
  Riboflavin <=> FMN. FMN + H2O <=> Riboflavin + Orthophosphate (R00548, EC 3.1.3.2). Catalysed by tartrate-resistant acid phosphatase type 5: KO02_10400, KO02_16875.
  Thiamin diphosphate <=> Thiamin monophosphate. Thiamin diphosphate + H2O <=> Thiamin monophosphate + Orthophosphate (R00615, EC 3.6.1.-). Catalysed by ribosome biogenesis GTPase / thiamine phosphate phosphatase: KO02_23325.
  Thiamin diphosphate <=> Thiamin triphosphate. Thiamin diphosphate + ADP <=> Thiamin triphosphate + AMP (R11319, EC 2.7.4.3). Catalysed by adenylate kinase: KO02_07635.
  1-Phosphatidyl-D-myo-inositol <=> Inositol 1-phosphate. 1-Phosphatidyl-D-myo-inositol + H2O <=> Inositol 1-phosphate + 1,2-Diacyl-sn-glycerol (R03332, EC 3.1.4.3). Catalysed by phospholipase C: KO02_08425, KO02_13685, KO02_16765.
  myo-Inositol <=> 2,4,6/3,5-Pentahydroxycyclohexanone. myo-Inositol + NAD+ <=> 2,4,6/3,5-Pentahydroxycyclohexanone + NADH + H+ (R01183, EC 1.1.1.18). Catalysed by myo-inositol 2-dehydrogenase / D-chiro-inositol 1-dehydrogenase: KO02_06260, KO02_07050, KO02_12660.
  Menaquinone <=> Menaquinol. Menaquinone + H+ + NADH <=> Menaquinol + NAD+ (R02964, EC 1.6.5.2). Catalysed by NAD(P)H dehydrogenase (quinone): KO02_14310; NAD(P)H dehydrogenase (quinone): KO02_09605, KO02_13715.
  2-Polyprenyl-6-methoxy-1,4-benzoquinone <=> 2-Polyprenyl-3-methyl-6-methoxy-1,4-benzoquinone. 2-Polyprenyl-6-methoxy-1,4-benzoquinone + S-Adenosyl-L-methionine <=> 2-Polyprenyl-3-methyl-6-methoxy-1,4-benzoquinone + S-Adenosyl-L-homocysteine (R08774). Catalysed by demethylmenaquinone methyltransferase / 2-methoxy-6-polyprenyl-1,4-benzoquinol methylase: KO02_07805.
  Links Ubiquinol and Ubiquinone. 2 Ubiquinol + Oxygen + 4 H+ <=> 2 Ubiquinone + 2 H2O + 4 H+ (R11325, EC 7.1.1.7). Catalysed by cytochrome bd ubiquinol oxidase subunit I: KO02_15785; cytochrome bd ubiquinol oxidase subunit II: KO02_15790.
  meso-2,6-Diaminoheptanedioate <=> UDP-N-acetylmuramoyl-L-alanyl-gamma-D-glutamyl-meso-2,6-diaminopimelate. ATP + UDP-N-acetylmuramoyl-L-alanyl-D-glutamate + meso-2,6-Diaminoheptanedioate <=> ADP + Orthophosphate + UDP-N-acetylmuramoyl-L-alanyl-gamma-D-glutamyl-meso-2,6-diaminopimelate (R02788, EC 6.3.2.13). Catalysed by UDP-N-acetylmuramoyl-L-alanyl-D-glutamate--2,6-diaminopimelate ligase: KO02_04535.
  UDP-N-acetylmuramoyl-L-alanyl-gamma-D-glutamyl-meso-2,6-diaminopimelate <=> UDP-N-acetylmuramoyl-L-alanyl-D-glutamyl-6-carboxy-L-lysyl-D-alanyl-D-alanine. ATP + UDP-N-acetylmuramoyl-L-alanyl-gamma-D-glutamyl-meso-2,6-diaminopimelate + D-Alanyl-D-alanine <=> ADP + Orthophosphate + UDP-N-acetylmuramoyl-L-alanyl-D-glutamyl-6-carboxy-L-lysyl-D-alanyl-D-alanine (R04617, EC 6.3.2.10). Catalysed by Alr-MurF fusion protein: KO02_06420; UDP-N-acetylmuramoyl-tripeptide--D-alanyl-D-alanine ligase: KO02_01675.
  UDP-N-acetylmuramoyl-L-alanyl-D-glutamyl-6-carboxy-L-lysyl-D-alanyl-D-alanine <=> Undecaprenyl-diphospho-N-acetylmuramoyl-L-alanyl-D-glutamyl-meso-2,6-diaminopimeloyl-D-alanyl-D-alanine. UDP-N-acetylmuramoyl-L-alanyl-D-glutamyl-6-carboxy-L-lysyl-D-alanyl-D-alanine + di-trans,poly-cis-Undecaprenyl phosphate <=> UMP + Undecaprenyl-diphospho-N-acetylmuramoyl-L-alanyl-D-glutamyl-meso-2,6-diaminopimeloyl-D-alanyl-D-alanine (R05630, EC 2.7.8.13). Catalysed by phospho-N-acetylmuramoyl-pentapeptide-transferase: KO02_04540.
  Undecaprenyl-diphospho-N-acetylmuramoyl-L-alanyl-D-glutamyl-meso-2,6-diaminopimeloyl-D-alanyl-D-alanine <=> Undecaprenyl-diphospho-N-acetylmuramoyl-(N-acetylglucosamine)-L-alanyl-D-glutamyl-meso-2,6-diaminopimeloyl-D-alanyl-D-alanine. Undecaprenyl-diphospho-N-acetylmuramoyl-L-alanyl-D-glutamyl-meso-2,6-diaminopimeloyl-D-alanyl-D-alanine + UDP-N-acetyl-alpha-D-glucosamine <=> Undecaprenyl-diphospho-N-acetylmuramoyl-(N-acetylglucosamine)-L-alanyl-D-glutamyl-meso-2,6-diaminopimeloyl-D-alanyl-D-alanine + UDP (R05032, EC 2.4.1.227). Catalysed by UDP-N-acetylglucosamine--N-acetylmuramyl-(pentapeptide) pyrophosphoryl-undecaprenol N-acetylglucosamine transferase: KO02_04555.
  Sucrose <=> D-Glucose + D-Fructose. Sucrose + H2O <=> D-Fructose + D-Glucose (R00801, EC 3.2.1.20). Catalysed by alpha-glucosidase: KO02_21775.
  Cellobiose <=> D-Glucose. Cellobiose + H2O <=> 2 D-Glucose (R00306, EC 3.2.1.21). Catalysed by beta-glucosidase: KO02_03310, KO02_09520; beta-glucosidase: KO02_16030.
  Cellodextrin <=> Cellobiose. Cellodextrin + (n-2) H2O <=> (n-2) D-Glucose + Cellobiose (R02887, EC 3.2.1.21). Catalysed by beta-glucosidase: KO02_03310, KO02_09520; beta-glucosidase: KO02_16030.
  beta-D-Glucoside <=> D-Glucose. beta-D-Glucoside + H2O <=> D-Glucose + ROH (R03527, EC 3.2.1.21). Catalysed by beta-glucosidase: KO02_03310, KO02_09520; beta-glucosidase: KO02_16030.
  D-Glucuronolactone <=> D-Glucarate. D-Glucuronolactone + NAD+ + 2 H2O <=> D-Glucarate + NADH + H+ (R02957, EC 1.2.1.3). Catalysed by aldehyde dehydrogenase (NAD+): KO02_13955.
  L-Arabinose <=> L-Ribulose (R01761, EC 5.3.1.4). Catalysed by L-arabinose isomerase: KO02_20255.
  O-Succinyl-L-homoserine <=> L-Homocysteine. O-Succinyl-L-homoserine + Hydrogen sulfide <=> L-Homocysteine + Succinate (R01288, EC 2.5.1.-). Catalysed by O-succinylhomoserine sulfhydrylase: KO02_20500.
  Toluate <=> cis-1,2-Dihydroxy-4-methylcyclohexa-3,5-diene-1-carboxylate. Toluate + Oxygen + NADPH + H+ <=> cis-1,2-Dihydroxy-4-methylcyclohexa-3,5-diene-1-carboxylate + NADP+ (R05291, EC 1.14.12.-). Catalysed by benzoate/toluate 1,2-dioxygenase subunit alpha: KO02_15960; benzoate/toluate 1,2-dioxygenase subunit beta: KO02_15965; benzoate/toluate 1,2-dioxygenase reductase component: KO02_15970.
  cis-1,2-Dihydroxy-4-methylcyclohexa-3,5-diene-1-carboxylate <=> 4-Methylcatechol. cis-1,2-Dihydroxy-4-methylcyclohexa-3,5-diene-1-carboxylate + NADP+ <=> 4-Methylcatechol + CO2 + NADPH + H+ (R05293, EC 1.3.1.67). Catalysed by dihydroxycyclohexadiene carboxylate dehydrogenase: benD.
  Indole-3-acetaldehyde <=> Indole-3-acetate. Indole-3-acetaldehyde + NAD+ + H2O <=> Indole-3-acetate + NADH + H+ (R02678, EC 1.2.1.3). Catalysed by aldehyde dehydrogenase (NAD+): KO02_13955.
  3-Hydroxyanthranilate <=> Cinnavalininate. 2 3-Hydroxyanthranilate + 4 Oxygen <=> Cinnavalininate + 2 Superoxide + 2 Hydrogen peroxide + 2 H+ (R02670, EC 1.11.1.6). Catalysed by catalase: katE (KO02_10970), katE (KO02_13155), KO02_19425, KO02_20495.
  Nicotinate D-ribonucleotide <=> Nicotinate. Nicotinate D-ribonucleotide + Diphosphate + ADP + Orthophosphate <=> Nicotinate + 5-Phospho-alpha-D-ribose 1-diphosphate + ATP + H2O + H+ (R01724, EC 6.3.4.21). Catalysed by nicotinate phosphoribosyltransferase: KO02_04945.
  Nicotinate D-ribonucleotide <=> Nicotinate D-ribonucleoside. Nicotinate D-ribonucleotide + H2O <=> Nicotinate D-ribonucleoside + Orthophosphate (R03346, EC 3.1.3.5). Catalysed by 5'-nucleotidase: KO02_14645; 5'/3'-nucleotidase: KO02_00975, KO02_10790.
  Nicotinate D-ribonucleoside <=> Nicotinate. Nicotinate D-ribonucleoside + Orthophosphate <=> Nicotinate + alpha-D-Ribose 1-phosphate + H+ (R02295, EC 2.4.2.1). Catalysed by purine-nucleoside phosphorylase: KO02_20950.
  NAD+ <=> NADP+. ATP + NAD+ <=> ADP + NADP+ (R00104, EC 2.7.1.23). Catalysed by NAD+ kinase: ppnK (KO02_05710).
  NAD+ <=> Nicotinamide. NAD+ + Histone N6-acetyl-L-lysine + H2O <=> Nicotinamide + Histone-L-lysine + O-Acetyl-ADP-ribose + H+ (R10633, EC 2.3.1.286). Catalysed by NAD-dependent protein deacetylase/lipoamidase: KO02_09720.
  NAD+ <=> Nicotinamide. NAD+ + Protein N6-acetyl-L-lysine + H2O <=> Nicotinamide + Protein lysine + O-Acetyl-ADP-ribose + H+ (R10634, EC 2.3.1.286). Catalysed by NAD-dependent protein deacetylase/lipoamidase: KO02_09720.
  dGDP <=> dGTP. dGTP + Pyruvate <=> dGDP + Phosphoenolpyruvate (R01858, EC 2.7.1.40). Catalysed by pyruvate kinase: KO02_02260.
  dGDP <=> dGMP. ATP + dGMP <=> ADP + dGDP (R02090, EC 2.7.4.8). Catalysed by guanylate kinase: KO02_00945.
  dCDP <=> dCMP. ATP + dCMP <=> ADP + dCDP (R01665, EC 2.7.4.25). Catalysed by CMP/dCMP kinase: KO02_14365.
  4-Methyl-2-oxopentanoate <=> L-Leucine. L-Leucine + H2O + NAD+ <=> 4-Methyl-2-oxopentanoate + Ammonia + NADH + H+ (R01088, EC 1.4.1.9). Catalysed by leucine dehydrogenase: KO02_14580.
  L-Alanine <=> Pyruvate. L-Alanine + NAD+ + H2O <=> Pyruvate + Ammonia + NADH + H+ (R00396, EC 1.4.1.1). Catalysed by alanine dehydrogenase: KO02_01730.
  L-Alanine <=> D-Alanine (R00401, EC 5.1.1.1). Catalysed by Alr-MurF fusion protein: KO02_06420.
  (1R,6S)-1,6-Dihydroxycyclohexa-2,4-diene-1-carboxylate <=> Benzoate. Benzoate + NADPH + H+ + Oxygen <=> (1R,6S)-1,6-Dihydroxycyclohexa-2,4-diene-1-carboxylate + NADP+ (R05622, EC 1.14.12.10). Catalysed by benzoate/toluate 1,2-dioxygenase subunit alpha: KO02_15960; benzoate/toluate 1,2-dioxygenase subunit beta: KO02_15965; benzoate/toluate 1,2-dioxygenase reductase component: KO02_15970.
  Indole <=> L-Tryptophan. L-Serine + Indole <=> L-Tryptophan + H2O (R00674, EC 4.2.1.20). Catalysed by tryptophan synthase alpha chain: KO02_03730; tryptophan synthase beta chain: KO02_03735.
  Pyridoxal phosphate <=> Pyridoxamine phosphate. Pyridoxamine phosphate + H2O + Oxygen <=> Pyridoxal phosphate + Ammonia + Hydrogen peroxide (R00277, EC 1.4.3.5). Catalysed by pyridoxamine 5'-phosphate oxidase: KO02_11840.
  D-Gluconic acid <=> D-Glucono-1,5-lactone. D-Glucono-1,5-lactone + H2O <=> D-Gluconic acid (R01519, EC 3.1.1.17). Catalysed by gluconolactonase: KO02_18625.
  2-Dehydro-3-deoxy-D-gluconate <=> (4S)-4,6-Dihydroxy-2,5-dioxohexanoate. 2-Dehydro-3-deoxy-D-gluconate + NAD+ <=> (4S)-4,6-Dihydroxy-2,5-dioxohexanoate + NADH + H+ (R01542, EC 1.1.1.127). Catalysed by 2-dehydro-3-deoxy-D-gluconate 5-dehydrogenase: KO02_00955.
  O-Phospho-L-serine <=> L-Cysteine. O-Phospho-L-serine + Hydrogen sulfide <=> L-Cysteine + Orthophosphate (R07274, EC 2.5.1.47). Catalysed by cysteine synthase: KO02_07960.
  Thymidine <=> dTMP. ATP + Thymidine <=> ADP + dTMP (R01567, EC 2.7.1.21). Catalysed by thymidine kinase: KO02_05515.
  dTTP <=> dTMP. dTTP + H2O <=> dTMP + Diphosphate (R11323, EC 3.6.1.-). Catalysed by nucleoside triphosphate pyrophosphatase: KO02_03715.
  Thymidine <=> dTMP. dTMP + H2O <=> Thymidine + Orthophosphate (R01569, EC 3.1.3.5). Catalysed by 5'-nucleotidase: KO02_14645; 5'/3'-nucleotidase: KO02_00975, KO02_10790.
  3-Hydroxypimeloyl-CoA <=> 3-Oxopimeloyl-CoA. 3-Hydroxypimeloyl-CoA + NAD+ <=> 3-Oxopimeloyl-CoA + NADH + H+ (R05305, EC 1.1.1.35). Catalysed by 3-hydroxyacyl-CoA dehydrogenase / enoyl-CoA hydratase / 3-hydroxybutyryl-CoA epimerase: KO02_06535; 3-hydroxyacyl-CoA dehydrogenase: KO02_20660.
  3-Oxopimeloyl-CoA <=> Glutaryl-CoA. 3-Oxopimeloyl-CoA + CoA <=> Glutaryl-CoA + Acetyl-CoA (R05586, EC 2.3.1.16). Catalysed by acetyl-CoA acyltransferase: KO02_20655.
  Biotin <=> Biotinyl-5'-AMP. ATP + Biotin <=> Diphosphate + Biotinyl-5'-AMP (R01074, EC 6.3.4.15). Catalysed by BirA family transcriptional regulator, biotin operon repressor / biotin---[acetyl-CoA-carboxylase] ligase: KO02_22960.
  Biotinyl-5'-AMP <=> Holo-[carboxylase]. Biotinyl-5'-AMP + Apo-[carboxylase] <=> AMP + Holo-[carboxylase] (R05145, EC 6.3.4.15). Catalysed by BirA family transcriptional regulator, biotin operon repressor / biotin---[acetyl-CoA-carboxylase] ligase: KO02_22960.
  Urea <=> HCO3-. Urea + 2 H2O <=> HCO3- + 2 Ammonia (R13420, EC 3.5.1.5). Catalysed by urease subunit alpha: ureC (KO02_18355); urease subunit beta: KO02_18360; urease subunit gamma: KO02_18365.
  HCO3- <=> CO2. HCO3- + H+ <=> CO2 + H2O (R10092, EC 4.2.1.1). Catalysed by carbonic anhydrase: KO02_20735.
  Maltose <=> D-Glucose. Maltose + H2O <=> 2 D-Glucose (R00028, EC 3.2.1.20). Catalysed by alpha-glucosidase: KO02_21775.
  Maltose <=> D-Glucose. Maltose + Orthophosphate <=> D-Glucose + beta-D-Glucose 1-phosphate (R01555, EC 2.4.1.8). Catalysed by maltose phosphorylase: KO02_04265.
  Tetrahydrobiopterin <=> 4a-Hydroxytetrahydrobiopterin. L-Phenylalanine + Tetrahydrobiopterin + Oxygen <=> L-Tyrosine + 4a-Hydroxytetrahydrobiopterin (R07211, EC 1.14.16.1). Catalysed by phenylalanine-4-hydroxylase: KO02_16885.
  Tetrahydrobiopterin <=> 7,8-Dihydrobiopterin. Tetrahydrobiopterin + NADP+ <=> 7,8-Dihydrobiopterin + NADPH + H+ (R11765, EC 1.5.1.3). Catalysed by dihydrofolate reductase: KO02_04680.
  O-Acetyl-L-serine <=> S-Sulfo-L-cysteine. O-Acetyl-L-serine + Thiosulfate <=> S-Sulfo-L-cysteine + Acetate (R03132, EC 2.5.1.144). Catalysed by S-sulfo-L-cysteine synthase (O-acetyl-L-serine-dependent): cysM (KO02_04375).
